One subsystem of B_wexlerae (DriesClose/Validation-PaRMMoSaHN), a genome-scale metabolic model of an organism or community that the file does not name: 6 reactions and 3 genes.

1. fumarate reductase, EC 1.3.5.1
   Fumarate + Menaquinol 8 -> Succinate + Menaquinone 8  (cytosol)
   Genes: (KMAKEL_05360 or KMAKEL_16890) and KMAKEL_10790

2. fumarate reductase complex (i.e. FRD, involved in anaerobic respiration, repressed in aerobic respiration), EC 1.3.5.1
   Succinate + Ubiquinone-8 -> Fumarate + Ubiquinol-8  (cytosol)
   Genes: KMAKEL_05360 or KMAKEL_16890

3. fumarate reductase, EC 1.3.5.1
   Fumarate + 2-Demethylmenaquinol 8 -> Succinate + 2-Demethylmenaquinone 8  (cytosol)
   Genes: (KMAKEL_05360 or KMAKEL_16890) and KMAKEL_10790

4. Succinic dehydrogenase, EC 1.3.5.1
   Succinate + Ubiquinone-6 -> Fumarate + Ubiquinol-6  (cytosol)
   Genes: KMAKEL_05360 or KMAKEL_16890

5. succinate dehydrogenase (menaquinol 7:0 proton), EC 1.3.5.1
   Fumarate [cytosol] + mql7 [extracellular space] <-> Succinate [cytosol] + Menaquinone 7 [extracellular space]
   Genes: (KMAKEL_05360 or KMAKEL_16890) and KMAKEL_10790

6. succinate dehydrogenase (methylmenaquinol 7: 0proton), EC 1.3.5.1
   Fumarate [cytosol] + methymenaquinol 7 [extracellular space] -> Succinate [cytosol] + methylmenaquinone 7 [extracellular space]
   Genes: (KMAKEL_05360 or KMAKEL_16890) and KMAKEL_10790

Subsystem: aerobic respiration I (cytochrome c)